seed:Pyridoxin (Vitamin B6) Biosynthesis/Pyridoxamine to Pyridoxal5P in Pseudomonas putida KT2440
Subsystem of Pseudomonas putida KT2440 merged with RP_model_1_4 (brsynth/rptools), a genome-scale metabolic model of Pseudomonas putida KT2440. It holds 6 reactions and 6 genes.

reaction | equation | compartment | EC | gene rule | PMID
R1D0E6BA2 | H(+) + pyruvate + D-glyceraldehyde 3-phosphate → CO2 + 1-deoxy-D-xylulose 5-phosphate | cytoplasm | 2.2.1.7 | DXS_PSEPK | -
R40B2620 | H2O + pyridoxine 5'-phosphate(2-) → pyridoxine + phosphate | cytoplasm | 3.1.3.74 | PDXY_PSEPK | -
R9A4262A | O2 + pyridoxine 5'-phosphate(2-) → pyridoxal 5'-phosphate + H2O2 | cytoplasm | 1.4.3.5 | PDXH_PSEPK | -
RE9474F1A | 2 H(+) + NADH + 4-phospho-D-erythronate ⇌ H2O + D-erythrose 4-phosphate + NAD(+) | cytoplasm | 1.2.1.72 | Q88D63_PSEPK | -
RCB88A99D | 4-phospho-D-erythronate + NAD(+) ⇌ H(+) + NADH + (R)-3-hydroxy-2-oxo-4-phosphonooxybutanoate | cytoplasm | 1.1.1.290 | PDXB_PSEPK | -
RB62274B5 | (R)-3-hydroxy-2-oxo-4-phosphonooxybutanoate + L-glutamate ⇌ 2-oxoglutarate + 4-(phosphonooxy)-L-threonine | cytoplasm | 2.6.1.52 | SERC_PSEPK | -

Genes: DXS_PSEPK, PDXY_PSEPK, PDXH_PSEPK, SERC_PSEPK, PDXB_PSEPK, Q88D63_PSEPK